EcuniculiEC3 (maureencarey/paradigm): Arginine and proline metabolism
Organism: an organism or community that the file does not name
3 reactions and 2 genes.
The model file names no subsystems; reactions are grouped by the subsystem or pathway that their identifiers have in BiGG, VMH, KEGG or MetaCyc, so a group may be only a fragment of its pathway.

- H2O + L-Prolinylglycine => Glycine + L-Proline in the cytoplasm. Aminopeptidase (pro-gly), encoded by AEWR_101720-t26_1-p1.
- H2O + Ubiquinone 6 + Spermidine => 1 3 Diaminopropane + 4-Aminobutanal + Ubiquinol 6 in the cytoplasm. Deoxyhypusine synthase  cytosolicmitochondrial, encoded by AEWR_090920-t26_1-p1.
- L-Arginine + H+ => Agmatine + CO2 in the cytoplasm. Arginine decarboxylase (EC 4.1.1.19), no gene assigned.